One subsystem of AGORA2 Streptococcus parasanguinis FW213, a genome-scale metabolic model of Streptococcus parasanguinis FW213, version 2.01: 7 reactions and 2 genes.

reaction | equation | compartment | EC | gene rule | PMID
Ferrochelatase, Cytosol | Fe2+ + Protoporphyrin → 2 H+ + Protoheme | cytosol | - | SPAF_RS08610 | -
glutamate-1-semialdehyde aminotransferase | L-Glutamate 1-semialdehyde ⇌ 5-Amino-4-oxopentanoate | cytosol | 5.4.3.8 | - | -
Porphobilinogen Synthase | 2 5-Amino-4-oxopentanoate → 2 H2O + H+ + Porphobilinogen | cytosol | 4.2.1.24 | - | -
Hydroxymethylbilane Synthase | H2O + 4 Porphobilinogen → Hydroxymethylbilane + 4 Ammonium | cytosol | 2.5.1.61, 4.3.1.8 | - | -
Uroporphyrinogen-Iii Synthase | Hydroxymethylbilane → H2O + Uroporphyrinogen III | cytosol | 4.2.1.75 | - | -
Uroporphyrinogen Decarboxylase (Uroporphyrinogen Iii) | 4 H+ + Uroporphyrinogen III → 4 CO2 + Coproporphyrinogen III | cytosol | 4.1.1.37 | - | -
Coproporphyrinogen Oxidase (O2 Required) | Coproporphyrinogen III + 2 H+ + O2 → 2 CO2 + 2 H2O + Protoporphyrinogen IX | cytosol | 1.3.3.3 | SPAF_RS06305 | -

Genes: SPAF_RS06305, SPAF_RS08610

Subsystem: Heme synthesis